TBhypo2152_SEED_model (joshamilton/Hamilton_acI_2017), a genome-scale metabolic model of an organism or community that the file does not name: subsystems with one or two reactions
The model file names no subsystems; reactions are grouped by the subsystem or pathway that their identifiers have in BiGG, VMH, KEGG or MetaCyc, so a group may be only a fragment of its pathway.

- ATP + D-Lyxulose ⇌ D-Xylulose5-phosphate + ADP in the cytosol_0. ATP:D-xylulose 5-phosphotransferase (EC 2.7.1.17), encoded by TBhypo2152_CDS_1473 or TBhypo2152_CDS_1075.
Subsystem: Pentose and glucuronate interconversions

- NADP + D-glucose-6-phosphate ⇌ H+ + 6-phospho-D-glucono-1-5-lactone + NADPH in the cytosol_0. D-Glucose-6-phosphate:NADP+ 1-oxoreductase (EC 1.1.1.49), encoded by TBhypo2152_CDS_1674.
Subsystem: pentose phosphate pathway (oxidative branch) I

- ATP + D-fructose-6-phosphate ⇌ ADP + D-fructose-1,6-bisphosphate in the cytosol_0. ATP:D-fructose-6-phosphate 1-phosphotransferase (EC 2.7.1.11), encoded by TBhypo2152_CDS_1474.
- D-fructose-1,6-bisphosphate ⇌ Glyceraldehyde3-phosphate + Glycerone-phosphate in the cytosol_0. D-Fructose-1,6-bisphosphate D-glyceraldehyde-3-phosphate-lyase (EC 4.1.2.13), encoded by TBhypo2152_CDS_1740.
Subsystem: Methane metabolism

- UDP-N-acetylmuramoyl-L-alanine + D-Glutamate + ATP → H+ + Phosphate + UDP-N-acetylmuramoyl-L-alanyl-D-glutamate + ADP in the cytosol_0. UDP-N-acetylmuramoyl-L-alanine:D-glutamate ligase(ADP-forming) (EC 6.3.2.9), encoded by TBhypo2152_CDS_1370.
Subsystem: D-Glutamine and D-glutamate metabolism

- H2O + GTP → H+ + 7,8-Dihydroneopterin 3'-triphosphate + Formate in the cytosol_0. GTP 7,8-8,9-dihydrolase (EC 3.5.4.16), encoded by TBhypo2152_CDS_1799.
Subsystem: superpathway of chorismate metabolism

- L-Alanine ⇌ D-Alanine in the cytosol_0. L-Alanine racemase (EC 5.1.1.1), encoded by TBhypo2152_CDS_1472.
Subsystem: D-Alanine metabolism

- ATP + Riboflavin ⇌ FMN + ADP in the cytosol_0. ATP:riboflavin 5'-phosphotransferase (EC 2.7.1.26), encoded by TBhypo2152_CDS_1582 and TBhypo2152_CDS_1582.
- ATP + FMN → FAD + PPi in the cytosol_0. ATP:FMN adenylyltransferase (EC 2.7.7.2), encoded by TBhypo2152_CDS_1582 and TBhypo2152_CDS_1582.
Subsystem: Riboflavin metabolism

- beta-Alanine + ATP + Pantoate → AMP + PAN + PPi in the cytosol_0. Pantoate beta alanine ligase AMP forming (EC 6.3.2.1), encoded by TBhypo2152_CDS_1803.
- NAD + CoA + 3-Oxopropanoate ⇌ CO2 + NADH + Acetyl-CoA in the cytosol_0. 3-Oxopropanoate:NAD+ oxidoreductase (decarboxylating, (EC 1.2.1.18), encoded by TBhypo2152_CDS_1032.
Subsystem: beta-Alanine metabolism

- NAD + Glycerol ⇌ H+ + NADH + D-Glyceraldehyde in the cytosol_0. Glycerol:NAD+ oxidoreductase (EC 1.1.1.1), encoded by TBhypo2152_CDS_1068.
- H2O + NAD + D-Glyceraldehyde → 2 H+ + NADH + Glycerate in the cytosol_0. D-Glyceraldehyde:NAD+ oxidoreductase (EC 1.2.1.3), encoded by TBhypo2152_CDS_1703.
Subsystem: Glycerolipid metabolism

- H+ + ATP + Acetoacetate + CoA → AMP + PPi + Acetoacetyl-CoA in the cytosol_0. Acetoacetate:CoA ligase (AMP-forming) (EC 6.2.1.16), encoded by TBhypo2152_CDS_1287 and unknown gene.
Subsystem: Butanoate metabolism

- Isopentenyldiphosphate + Geranylgeranyl diphosphate → pendp + PPi in the cytosol_0. GGTT (EC 2.5.1.81), encoded by TBhypo2152_CDS_1180.
Subsystem: ophiobolin F biosynthesis

- H2O + Cys-Gly ⇌ L-Cysteine + Glycine in the cytosol_0. membrane alanyl aminopeptidase (EC 3.4.13.3), encoded by TBhypo2152_CDS_1127 or TBhypo2152_CDS_1639 or (TBhypo2152_CDS_1145 or TBhypo2152_CDS_940).
Subsystem: Glutathione metabolism

- D-Arabinose5-phosphate ⇌ D-Ribulose5-phosphate in the cytosol_0. D-Arabinose-5-phosphate ketol-isomerase (EC 5.3.1.13), encoded by TBhypo2152_CDS_1782.
Subsystem: superpathway of (Kdo)2-lipid A biosynthesis

- Glyceraldehyde3-phosphate + D-fructose-6-phosphate ⇌ D-Erythrose4-phosphate + D-Xylulose5-phosphate in the cytosol_0. D-Fructose 6-phosphate:D-glyceraldehyde-3-phosphate glycolaldehyde (EC 2.2.1.1), encoded by TBhypo2152_CDS_1432.
- Sedoheptulose 1,7-bisphosphate ⇌ D-Erythrose4-phosphate + Glycerone-phosphate in the cytosol_0. Sedoheptulose 1,7-bisphosphate D-glyceraldehyde-3-phosphate-lyase (EC 4.1.2.13), encoded by TBhypo2152_CDS_1740.
Subsystem: Carbon fixation in photosynthetic organisms

- 4 H+ [extracellular_0] + Phosphate [cytosol_0] + ADP [cytosol_0] ⇌ ATP [cytosol_0] + 3 H+ [cytosol_0] + H2O [cytosol_0]. ATP synthase (four protons for one ATP) (EC 3.6.3.14), encoded by unknown genes and TBhypo2152_CDS_1653 and TBhypo2152_CDS_1646 and TBhypo2152_CDS_1647 and TBhypo2152_CDS_1648 and unknown gene and TBhypo2152_CDS_1645.
Subsystem: ATP biosynthesis

- Sedoheptulose7-phosphate + ATP ⇌ ADP + Sedoheptulose 1,7-bisphosphate in the cytosol_0. ATP:Sedoheptulose 7-phosphate 1-phosphotransferase (EC 2.7.1.11), encoded by TBhypo2152_CDS_1474.
Subsystem: sedoheptulose bisphosphate bypass

- ocdca + H+ + ATP + CoA → AMP + PPi + strcoa in the cytosol_0. fatty-acid--CoA ligase (octadecanoate) (EC 6.2.1.3), encoded by TBhypo2152_CDS_1287.
- H+ + ATP + Myristic acid + CoA → Myristoyl-CoA + AMP + PPi in the cytosol_0. fatty-acid--CoA ligase (tetradecanoate) (EC 6.2.1.3), encoded by TBhypo2152_CDS_1287.
Subsystem: long-chain fatty acid activation

- H+ + Ubiquinone-8 + NADH → Ubiquinol-8 + NAD in the cytosol_0. NADH dehydrogenase (ubiquinone-8 ) (EC 1.6.5.3), encoded by TBhypo2152_CDS_1627.
Subsystem: aerobic respiration I (cytochrome c)

- 2 H2O2 → 2 H2O + O2 in the cytosol_0. hydrogen-peroxide:hydrogen-peroxide oxidoreductase (EC 1.11.1.6), encoded by TBhypo2152_CDS_1868.
- 10-Formyltetrahydrofolate + H2O → H+ + Tetrahydrofolate + Formate in the cytosol_0. 10-Formyltetrahydrofolate amidohydrolase (EC 3.5.1.10), encoded by TBhypo2152_CDS_1392.
Subsystem: Glyoxylate and dicarboxylate metabolism

- H+ + H2CO3 ⇌ H2O + CO2 in the cytosol_0. Carbonic acid hydro-lyase (EC 4.2.1.1), encoded by TBhypo2152_CDS_1462.
- 2 H+ + Carbamate ⇌ NH3 + CO2 in the cytosol_0. carbamate hydro-lyase (EC 4.2.1.104), encoded by unknown gene.
Subsystem: Nitrogen metabolism

- Ubiquinone-8 + S-Dihydroorotate → Ubiquinol-8 + Orotate in the cytosol_0. dihydoorotic acid dehydrogenase (quinone8) (EC 1.3.3.1), encoded by TBhypo2152_CDS_1498 and TBhypo2152_CDS_1497.
Subsystem: superpathway of histidine, purine, and pyrimidine biosynthesis

- L-Phenylalanine + 2-Oxoglutarate ⇌ Phenylpyruvate + L-Glutamate in the cytosol_0. L-Phenylalanine:2-oxoglutarate aminotransferase (EC 2.6.1.58), encoded by TBhypo2152_CDS_1561 and unknown gene.
Subsystem: Phenylalanine metabolism

- Thiamine phosphate + ATP ⇌ ADP + TPP in the cytosol_0. ATP:thiamin-phosphate phosphotransferase (EC 2.7.4.16), encoded by TBhypo2152_CDS_1322.
Subsystem: Thiamine metabolism

- UDP-N-acetylglucosamine + Undecaprenylphosphate ⇌ UMP + Undecaprenyl diphospho N-acetyl-glucosamine in the cytosol_0. UDP-N-acetylglucosamine:undecaprenylphosphate N-acetylglucosamine -1-phosphate transferase (EC 2.7.8.33), encoded by TBhypo2152_CDS_1656.
Subsystem: enterobacterial common antigen biosynthesis

- L-2-Amino-acetoacetate + H+ → Aminoacetone + CO2 in the cytosol_0. L-2-amino-3-oxobutanoate decarboxylation (spontaneous), encoded by unknown gene.
Subsystem: aminopropanol phosphate biosynthesis II

- 2-Aminoadipate 6-semialdehyde → delta1-Piperideine-6-L-carboxylate + H+ + H2O in the cytosol_0. 2-Aminoadipate 6-semialdehyde (EC 1.4.1.18), encoded by unknown gene.
Subsystem: Tropane, piperidine and pyridine alkaloid biosynthesis

- 2-Oxo-6-aminocaproate → delta1-Piperideine-2-carboxylate + H+ + H2O in the cytosol_0. 6-Amino-2-oxohexanoate cyclation, encoded by unknown gene.
Subsystem: Lysine degradation